Pathway: Metabolic pathways - Pseudomonas lijiangensis (part 2 of 9)
KEGG pathway plij01100
Organism: Pseudomonas lijiangensis (Prokaryotes > Bacteria > other Gammaproteobacteria > Pseudomonas)
Projected from a reference pathway through KEGG orthologs, so not all of it need apply to this organism.

[Pentose phosphate pathway (Pentose phosphate cycle) (module M00004, complete in this genome)]
Step 1: beta-D-Glucose 6-phosphate <=> D-Glucono-1,5-lactone 6-phosphate. beta-D-Glucose 6-phosphate + NADP+ <=> D-Glucono-1,5-lactone 6-phosphate + NADPH + H+ (R02736, EC 1.1.1.363, 1.1.1.49). Catalysed by glucose-6-phosphate 1-dehydrogenase: zwf (KQP88_05125), zwf (KQP88_10965). Alternatively: beta-D-Glucose 6-phosphate + NAD+ <=> D-Glucono-1,5-lactone 6-phosphate + NADH + H+ (R10907, EC 1.1.1.363). Catalysed by glucose-6-phosphate 1-dehydrogenase: zwf.
Step 2: D-Glucono-1,5-lactone 6-phosphate <=> 6-Phospho-D-gluconate. D-Glucono-1,5-lactone 6-phosphate + H2O <=> 6-Phospho-D-gluconate (R02035, EC 3.1.1.31). Catalysed by 6-phosphogluconolactonase: pgl (KQP88_05130); 6-phosphogluconolactonase: KQP88_06845, KQP88_07185, KQP88_11950.
Step 3: 6-Phospho-D-gluconate <=> D-Ribulose 5-phosphate. 6-Phospho-D-gluconate + NADP+ <=> D-Ribulose 5-phosphate + CO2 + NADPH + H+ (R01528, EC 1.1.1.44). Catalysed by 6-phosphogluconate dehydrogenase: gnd (KQP88_10960). Alternatively: 6-Phospho-D-gluconate + NAD+ <=> D-Ribulose 5-phosphate + CO2 + NADH + H+ (R10221, EC 1.1.1.343). Catalysed by 6-phosphogluconate dehydrogenase: gnd.
Step 4: D-Ribulose 5-phosphate <=> D-Xylulose 5-phosphate (R01529, EC 5.1.3.1). Catalysed by ribulose-phosphate 3-epimerase: rpe (KQP88_03115).
Step 5: From the product of step 3: D-Ribulose 5-phosphate <=> D-Ribose 5-phosphate. D-Ribose 5-phosphate <=> D-Ribulose 5-phosphate (R01056, EC 5.3.1.6). Catalysed by ribose 5-phosphate isomerase A: rpiA (KQP88_23585).
Step 6: D-Ribose 5-phosphate + D-Xylulose 5-phosphate <=> Sedoheptulose 7-phosphate + D-Glyceraldehyde 3-phosphate. Sedoheptulose 7-phosphate + D-Glyceraldehyde 3-phosphate <=> D-Ribose 5-phosphate + D-Xylulose 5-phosphate (R01641, EC 2.2.1.1). Catalysed by transketolase: tkt (KQP88_02375), KQP88_10255, KQP88_10260.
Step 7: Sedoheptulose 7-phosphate + D-Glyceraldehyde 3-phosphate <=> D-Erythrose 4-phosphate + D-Fructose 6-phosphate (R08575, EC 2.2.1.2). Catalysed by transaldolase: tal (KQP88_14980).
Step 8: D-Erythrose 4-phosphate + D-Xylulose 5-phosphate <=> D-Fructose 6-phosphate + D-Glyceraldehyde 3-phosphate. D-Fructose 6-phosphate + D-Glyceraldehyde 3-phosphate <=> D-Erythrose 4-phosphate + D-Xylulose 5-phosphate (R01067, EC 2.2.1.1). Catalysed by transketolase: tkt, KQP88_10255, KQP88_10260.
Step 9: D-Fructose 6-phosphate <=> alpha-D-Glucose 6-phosphate. alpha-D-Glucose 6-phosphate <=> D-Fructose 6-phosphate (R13199, EC 5.3.1.9). Catalysed by glucose-6-phosphate isomerase: pgi (KQP88_03900).
Step 10: alpha-D-Glucose 6-phosphate <=> beta-D-Glucose 6-phosphate (R02739, EC 5.1.3.15, 5.3.1.9). Catalysed by glucose-6-phosphate 1-epimerase: KQP88_24575; glucose-6-phosphate isomerase: pgi.

[Valine/isoleucine biosynthesis, pyruvate => valine / 2-oxobutanoate => isoleucine (module M00019, complete in this genome)]
Step 1: Pyruvate <=> (S)-2-Acetolactate. (S)-2-Acetolactate + CO2 <=> 2 Pyruvate (R00226, EC 2.2.1.6). Catalysed by acetolactate synthase I/II/III large subunit: KQP88_04025, KQP88_18175; acetolactate synthase I/III small subunit: ilvN (KQP88_04030).
Step 2: (S)-2-Acetolactate <=> 3-Hydroxy-3-methyl-2-oxobutanoic acid (R05071, EC 1.1.1.86). Catalysed by ketol-acid reductoisomerase: ilvC (KQP88_04035).
Step 3: 3-Hydroxy-3-methyl-2-oxobutanoic acid => (R)-2,3-Dihydroxy-3-methylbutanoate. (R)-2,3-Dihydroxy-3-methylbutanoate + NADP+ <=> 3-Hydroxy-3-methyl-2-oxobutanoic acid + NADPH + H+ (R04440, EC 1.1.1.86). Catalysed by ketol-acid reductoisomerase: ilvC.
- Alternative to steps 2-3: (S)-2-Acetolactate => (R)-2,3-Dihydroxy-3-methylbutanoate. (R)-2,3-Dihydroxy-3-methylbutanoate + NADP+ <=> (S)-2-Acetolactate + NADPH + H+ (R04439, EC 1.1.1.86). Catalysed by ketol-acid reductoisomerase: ilvC.
Step 4: (R)-2,3-Dihydroxy-3-methylbutanoate <=> 3-Methyl-2-oxobutanoic acid. (R)-2,3-Dihydroxy-3-methylbutanoate <=> 3-Methyl-2-oxobutanoic acid + H2O (R04441, EC 4.2.1.9). Catalysed by dihydroxy-acid dehydratase: ilvD (KQP88_01815).
Step 5: 3-Methyl-2-oxobutanoic acid <=> L-Valine. L-Valine + 2-Oxoglutarate <=> 3-Methyl-2-oxobutanoic acid + L-Glutamate (R01214, EC 2.6.1.42). Catalysed by branched-chain amino acid aminotransferase: KQP88_05260, KQP88_21015.
Step 6: New starting compound: 2-Oxobutanoate <=> (S)-2-Aceto-2-hydroxybutanoate. Pyruvate + 2-Oxobutanoate <=> (S)-2-Aceto-2-hydroxybutanoate + CO2 (R08648, EC 2.2.1.6). Catalysed by acetolactate synthase I/II/III large subunit: KQP88_04025, KQP88_18175; acetolactate synthase I/III small subunit: ilvN.
Step 7: (S)-2-Aceto-2-hydroxybutanoate <=> (R)-3-Hydroxy-3-methyl-2-oxopentanoate (R05069, EC 1.1.1.86). Catalysed by ketol-acid reductoisomerase: ilvC.
Step 8: (R)-3-Hydroxy-3-methyl-2-oxopentanoate => (R)-2,3-Dihydroxy-3-methylpentanoate. (R)-2,3-Dihydroxy-3-methylpentanoate + NADP+ <=> (R)-3-Hydroxy-3-methyl-2-oxopentanoate + NADPH + H+ (R05068, EC 1.1.1.86). Catalysed by ketol-acid reductoisomerase: ilvC.
Step 9: (R)-2,3-Dihydroxy-3-methylpentanoate <=> (S)-3-Methyl-2-oxopentanoic acid. (R)-2,3-Dihydroxy-3-methylpentanoate <=> (S)-3-Methyl-2-oxopentanoic acid + H2O (R05070, EC 4.2.1.9). Catalysed by dihydroxy-acid dehydratase: ilvD.
Step 10: (S)-3-Methyl-2-oxopentanoic acid <=> L-Isoleucine. L-Isoleucine + 2-Oxoglutarate <=> (S)-3-Methyl-2-oxopentanoic acid + L-Glutamate (R02199, EC 2.6.1.42). Catalysed by branched-chain amino acid aminotransferase: KQP88_05260, KQP88_21015.

[Heme biosynthesis, plants and bacteria, glutamate => heme (module M00121, complete in this genome)]
Step 1: L-Glutamate <=> L-Glutamyl-tRNA(Glu). tRNA(Glu) + L-Glutamate + ATP <=> L-Glutamyl-tRNA(Glu) + Diphosphate + AMP (R05578, EC 6.1.1.17). Catalysed by glutamyl-tRNA synthetase: gltX (KQP88_14740).
Step 2: L-Glutamyl-tRNA(Glu) <=> (S)-4-Amino-5-oxopentanoate. L-Glutamyl-tRNA(Glu) + NADPH + H+ <=> (S)-4-Amino-5-oxopentanoate + tRNA(Glu) + NADP+ (R04109, EC 1.2.1.70). Catalysed by glutamyl-tRNA reductase: hemA (KQP88_04255).
Step 3: (S)-4-Amino-5-oxopentanoate <=> 5-Aminolevulinate. 5-Aminolevulinate <=> (S)-4-Amino-5-oxopentanoate (R02272, EC 5.4.3.8). Catalysed by glutamate-1-semialdehyde 2,1-aminomutase: hemL (KQP88_21170).
Step 4: 5-Aminolevulinate <=> Porphobilinogen. 2 5-Aminolevulinate <=> Porphobilinogen + 2 H2O (R00036, EC 4.2.1.24). Catalysed by porphobilinogen synthase: hemB (KQP88_01110).
Step 5: Porphobilinogen <=> Hydroxymethylbilane. 4 Porphobilinogen + H2O <=> Hydroxymethylbilane + 4 Ammonia (R00084, EC 2.5.1.61). Catalysed by hydroxymethylbilane synthase: hemC (KQP88_01020).
Step 6: Hydroxymethylbilane <=> Uroporphyrinogen III. Hydroxymethylbilane <=> Uroporphyrinogen III + H2O (R03165, EC 4.2.1.75). Catalysed by uroporphyrinogen-III synthase: KQP88_01025.
Step 7: Uroporphyrinogen III <=> Coproporphyrinogen III. Uroporphyrinogen III <=> Coproporphyrinogen III + 4 CO2 (R03197, EC 4.1.1.37). Catalysed by uroporphyrinogen decarboxylase: hemE (KQP88_01925).
Step 8: Coproporphyrinogen III <=> Protoporphyrinogen IX. Coproporphyrinogen III + Oxygen <=> Protoporphyrinogen IX + 2 CO2 + 2 H2O (R03220, EC 1.3.3.3). Catalysed by coproporphyrinogen III oxidase: hemF (KQP88_00110). Alternatively: Coproporphyrinogen III + 2 S-Adenosyl-L-methionine <=> Protoporphyrinogen IX + 2 CO2 + 2 L-Methionine + 2 5'-Deoxyadenosine (R06895, EC 1.3.98.3). Catalysed by oxygen-independent coproporphyrinogen III oxidase: hemN (KQP88_07860).
Step 9: Protoporphyrinogen IX <=> Protoporphyrin. Protoporphyrinogen IX + 3 Acceptor <=> Protoporphyrin + 3 Reduced acceptor (R12605, EC 1.3.99.-). Catalysed by protoporphyrinogen IX oxidase: hemJ (KQP88_22020).
Step 10: Protoporphyrin <=> Heme. Protoporphyrin + Fe2+ <=> Heme + 2 H+ (R00310, EC 4.98.1.1). Catalysed by protoporphyrin/coproporphyrin ferrochelatase: hemH (KQP88_04350).

[Lysine biosynthesis, succinyl-DAP pathway, aspartate => lysine (module M00016, complete in this genome)]
Step 1: L-Aspartate <=> 4-Phospho-L-aspartate. ATP + L-Aspartate <=> ADP + 4-Phospho-L-aspartate (R00480, EC 2.7.2.4). Catalysed by aspartate kinase: KQP88_06640.
Step 2: 4-Phospho-L-aspartate <=> L-Aspartate 4-semialdehyde. L-Aspartate 4-semialdehyde + Orthophosphate + NADP+ <=> 4-Phospho-L-aspartate + NADPH + H+ (R02291, EC 1.2.1.11). Catalysed by aspartate-semialdehyde dehydrogenase: asd (KQP88_14665).
Step 3: L-Aspartate 4-semialdehyde <=> (2S,4S)-4-Hydroxy-2,3,4,5-tetrahydrodipicolinate. L-Aspartate 4-semialdehyde + Pyruvate <=> (2S,4S)-4-Hydroxy-2,3,4,5-tetrahydrodipicolinate + H2O (R10147, EC 4.3.3.7). Catalysed by 4-hydroxy-tetrahydrodipicolinate synthase: dapA (KQP88_16175), dapA (KQP88_17290).
Step 4: (2S,4S)-4-Hydroxy-2,3,4,5-tetrahydrodipicolinate <=> 2,3,4,5-Tetrahydrodipicolinate. 2,3,4,5-Tetrahydrodipicolinate + NAD+ + H2O <=> (2S,4S)-4-Hydroxy-2,3,4,5-tetrahydrodipicolinate + NADH + H+ (R04198, EC 1.17.1.8). Catalysed by 4-hydroxy-tetrahydrodipicolinate reductase: dapB (KQP88_03760). Alternatively: 2,3,4,5-Tetrahydrodipicolinate + NADP+ + H2O <=> (2S,4S)-4-Hydroxy-2,3,4,5-tetrahydrodipicolinate + NADPH + H+ (R04199, EC 1.17.1.8). Catalysed by 4-hydroxy-tetrahydrodipicolinate reductase: dapB.
Step 5: 2,3,4,5-Tetrahydrodipicolinate <=> N-Succinyl-2-L-amino-6-oxoheptanedioate. Succinyl-CoA + 2,3,4,5-Tetrahydrodipicolinate + H2O <=> CoA + N-Succinyl-2-L-amino-6-oxoheptanedioate (R04365, EC 2.3.1.117). Catalysed by 2,3,4,5-tetrahydropyridine-2,6-dicarboxylate N-succinyltransferase: dapD (KQP88_06020).
Step 6: N-Succinyl-2-L-amino-6-oxoheptanedioate <=> N-Succinyl-LL-2,6-diaminoheptanedioate. N-Succinyl-LL-2,6-diaminoheptanedioate + 2-Oxoglutarate <=> N-Succinyl-2-L-amino-6-oxoheptanedioate + L-Glutamate (R04475, EC 2.6.1.17). Catalysed by acetylornithine/N-succinyldiaminopimelate aminotransferase: KQP88_11575; N-succinyldiaminopimelate aminotransferase: dapC (KQP88_06060).
Step 7: N-Succinyl-LL-2,6-diaminoheptanedioate <=> LL-2,6-Diaminoheptanedioate. N-Succinyl-LL-2,6-diaminoheptanedioate + H2O <=> Succinate + LL-2,6-Diaminoheptanedioate (R02734, EC 3.5.1.18). Catalysed by succinyl-diaminopimelate desuccinylase: dapE (KQP88_05995).
Step 8: LL-2,6-Diaminoheptanedioate <=> meso-2,6-Diaminoheptanedioate (R02735, EC 5.1.1.7). Catalysed by diaminopimelate epimerase: dapF (KQP88_00955).
Step 9: meso-2,6-Diaminoheptanedioate <=> L-Lysine. meso-2,6-Diaminoheptanedioate <=> L-Lysine + CO2 (R00451, EC 4.1.1.20). Catalysed by diaminopimelate decarboxylase: lysA (KQP88_00960).

[Cobalamin biosynthesis, cobyrinate a,c-diamide => cobalamin (module M00122, complete in this genome)]
Step 1: Cob(II)yrinate a,c diamide <=> Adenosyl cobyrinate a,c diamide. 2 ATP + 2 Cob(II)yrinate a,c diamide + [Reduced NADPH---hemoprotein reductase] <=> 2 Triphosphate + 2 Adenosyl cobyrinate a,c diamide + [Oxidized NADPH---hemoprotein reductase] (R12184, EC 2.5.1.17). Catalysed by cob(I)alamin adenosyltransferase: KQP88_19855; cob(I)alamin adenosyltransferase: cobO (KQP88_17950).
Step 2: Adenosyl cobyrinate a,c diamide <=> Adenosyl cobyrinate hexaamide. Adenosyl cobyrinate a,c diamide + 4 L-Glutamine + 4 ATP + 4 H2O <=> Adenosyl cobyrinate hexaamide + 4 L-Glutamate + 4 Orthophosphate + 4 ADP (R05225, EC 6.3.5.10). Catalysed by adenosylcobyric acid synthase: KQP88_17925.
Step 3: Adenosyl cobyrinate hexaamide <=> Adenosyl cobinamide. ATP + Adenosyl cobyrinate hexaamide + (R)-1-Aminopropan-2-ol <=> ADP + Orthophosphate + Adenosyl cobinamide (R07302, EC 6.3.1.10). Catalysed by cobalamin biosynthesis protein CobC: cobD (KQP88_17930); adenosylcobinamide-phosphate synthase: cbiB (KQP88_17935).
Step 4: Adenosyl cobinamide <=> Adenosyl cobinamide phosphate. Adenosyl cobinamide + ATP <=> Adenosyl cobinamide phosphate + ADP (R05221, EC 2.7.1.156). Catalysed by adenosylcobinamide kinase / adenosylcobinamide-phosphate guanylyltransferase: cobU (KQP88_17920). Alternatively: Adenosyl cobinamide + GTP <=> Adenosyl cobinamide phosphate + GDP (R06558, EC 2.7.1.156). Catalysed by adenosylcobinamide kinase / adenosylcobinamide-phosphate guanylyltransferase: cobU.
- Alternative to steps 3-4: Adenosyl cobyrinate hexaamide <=> Adenosyl cobinamide phosphate. Adenosyl cobyrinate hexaamide + D-1-Aminopropan-2-ol O-phosphate + ATP <=> Adenosyl cobinamide phosphate + ADP + Orthophosphate (R06529, EC 6.3.1.10). Catalysed by cobalamin biosynthesis protein CobC: cobD; adenosylcobinamide-phosphate synthase: cbiB.
Step 5: Adenosyl cobinamide phosphate <=> Adenosine-GDP-cobinamide. Adenosyl cobinamide phosphate + GTP <=> Adenosine-GDP-cobinamide + Diphosphate (R05222, EC 2.7.7.62). Catalysed by adenosylcobinamide kinase / adenosylcobinamide-phosphate guanylyltransferase: cobU.
Step 6: New starting compound: Dimethylbenzimidazole <=> N1-(5-Phospho-alpha-D-ribosyl)-5,6-dimethylbenzimidazole. Nicotinate D-ribonucleotide + Dimethylbenzimidazole <=> Nicotinate + N1-(5-Phospho-alpha-D-ribosyl)-5,6-dimethylbenzimidazole + H+ (R04148, EC 2.4.2.21). Catalysed by nicotinate-nucleotide--dimethylbenzimidazole phosphoribosyltransferase: cobT (KQP88_17915).
Step 7: N1-(5-Phospho-alpha-D-ribosyl)-5,6-dimethylbenzimidazole <=> alpha-Ribazole. N1-(5-Phospho-alpha-D-ribosyl)-5,6-dimethylbenzimidazole + H2O <=> alpha-Ribazole + Orthophosphate (R04594, EC 3.1.3.73). Catalysed by alpha-ribazole phosphatase: KQP88_17910.
Step 8: Adenosine-GDP-cobinamide + alpha-Ribazole <=> Cobamide coenzyme. Cobamide coenzyme + GMP <=> Adenosine-GDP-cobinamide + alpha-Ribazole (R05223, EC 2.7.8.26). Catalysed by adenosylcobinamide-GDP ribazoletransferase: KQP88_17905.

[Pimeloyl-ACP biosynthesis, BioC-BioH pathway, malonyl-ACP => pimeloyl-ACP (module M00572, complete in this genome)]
Step 1: Malonyl-[acyl-carrier protein] <=> Malonyl-[acp] methyl ester. S-Adenosyl-L-methionine + Malonyl-[acyl-carrier protein] <=> S-Adenosyl-L-homocysteine + Malonyl-[acp] methyl ester (R09543, EC 2.1.1.197). Catalysed by malonyl-CoA O-methyltransferase: bioC (KQP88_22725).
Step 2: Malonyl-[acp] methyl ester <=> 3-Ketoglutaryl-[acp] methyl ester. Malonyl-[acp] methyl ester + Malonyl-[acyl-carrier protein] <=> 3-Ketoglutaryl-[acp] methyl ester + CO2 + Acyl-carrier protein (R10115, EC 2.3.1.179, 2.3.1.41). Catalysed by 3-oxoacyl-[acyl-carrier-protein] synthase I: KQP88_01965, fabB; 3-oxoacyl-[acyl-carrier-protein] synthase II: KQP88_01950, fabF.
Step 3: 3-Ketoglutaryl-[acp] methyl ester <=> 3-Hydroxyglutaryl-[acp] methyl ester. 3-Ketoglutaryl-[acp] methyl ester + NADPH + H+ <=> 3-Hydroxyglutaryl-[acp] methyl ester + NADP+ (R10116, EC 1.1.1.100). Catalysed by 3-oxoacyl-[acyl-carrier protein] reductase: fabG, KQP88_08315, KQP88_19800, KQP88_22200.
Step 4: 3-Hydroxyglutaryl-[acp] methyl ester <=> Enoylglutaryl-[acp] methyl ester. 3-Hydroxyglutaryl-[acp] methyl ester <=> Enoylglutaryl-[acp] methyl ester + H2O (R10117, EC 4.2.1.59). Catalysed by 3-hydroxyacyl-[acyl-carrier-protein] dehydratase: fabZ.
Step 5: Enoylglutaryl-[acp] methyl ester <=> Glutaryl-[acp] methyl ester. Enoylglutaryl-[acp] methyl ester + NADPH + H+ <=> Glutaryl-[acp] methyl ester + NADP+ (R10118, EC 1.3.1.10). Catalysed by enoyl-[acyl-carrier protein] reductase I: KQP88_07505.
Step 6: Glutaryl-[acp] methyl ester <=> 3-Ketopimeloyl-[acp] methyl ester. Glutaryl-[acp] methyl ester + Malonyl-[acyl-carrier protein] <=> 3-Ketopimeloyl-[acp] methyl ester + CO2 + Acyl-carrier protein (R10119, EC 2.3.1.179, 2.3.1.41). Catalysed by 3-oxoacyl-[acyl-carrier-protein] synthase I: KQP88_01965, fabB; 3-oxoacyl-[acyl-carrier-protein] synthase II: KQP88_01950, fabF.
Step 7: 3-Ketopimeloyl-[acp] methyl ester <=> 3-Hydroxypimeloyl-[acp] methyl ester. 3-Ketopimeloyl-[acp] methyl ester + NADPH + H+ <=> 3-Hydroxypimeloyl-[acp] methyl ester + NADP+ (R10120, EC 1.1.1.100). Catalysed by 3-oxoacyl-[acyl-carrier protein] reductase: fabG, KQP88_08315, KQP88_19800, KQP88_22200.
Step 8: 3-Hydroxypimeloyl-[acp] methyl ester <=> Enoylpimeloyl-[acp] methyl ester. 3-Hydroxypimeloyl-[acp] methyl ester <=> Enoylpimeloyl-[acp] methyl ester + H2O (R10121, EC 4.2.1.59). Catalysed by 3-hydroxyacyl-[acyl-carrier-protein] dehydratase: fabZ.
Step 9: Enoylpimeloyl-[acp] methyl ester <=> Pimeloyl-[acyl-carrier protein] methyl ester. Enoylpimeloyl-[acp] methyl ester + NADPH + H+ <=> Pimeloyl-[acyl-carrier protein] methyl ester + NADP+ (R10122, EC 1.3.1.10). Catalysed by enoyl-[acyl-carrier protein] reductase I: KQP88_07505.
Step 10: Pimeloyl-[acyl-carrier protein] methyl ester <=> Pimeloyl-[acyl-carrier protein]. Pimeloyl-[acyl-carrier protein] methyl ester + H2O <=> Pimeloyl-[acyl-carrier protein] + Methanol (R09725, EC 3.1.1.85). Catalysed by pimeloyl-[acyl-carrier protein] methyl ester esterase: KQP88_22730.

[Riboflavin biosynthesis, plants and bacteria, GTP => riboflavin/FMN/FAD (module M00125, complete in this genome)]
Step 1: GTP <=> 2,5-Diamino-6-(5-phospho-D-ribosylamino)pyrimidin-4(3H)-one. GTP + 4 H2O <=> Formate + 2,5-Diamino-6-(5-phospho-D-ribosylamino)pyrimidin-4(3H)-one + 2 Orthophosphate (R00425, EC 3.5.4.25). Catalysed by GTP cyclohydrolase II: ribA (KQP88_21555); 3,4-dihydroxy 2-butanone 4-phosphate synthase / GTP cyclohydrolase II: KQP88_10480, ribB (KQP88_21580).
Step 2: 2,5-Diamino-6-(5-phospho-D-ribosylamino)pyrimidin-4(3H)-one <=> 5-Amino-6-(5'-phosphoribosylamino)uracil. 2,5-Diamino-6-(5-phospho-D-ribosylamino)pyrimidin-4(3H)-one + H2O <=> 5-Amino-6-(5'-phosphoribosylamino)uracil + Ammonia (R03459, EC 3.5.4.26). Catalysed by diaminohydroxyphosphoribosylaminopyrimidine deaminase / 5-amino-6-(5-phosphoribosylamino)uracil reductase: ribD (KQP88_21590).
Step 3: 5-Amino-6-(5'-phosphoribosylamino)uracil <=> 5-Amino-6-(5'-phospho-D-ribitylamino)uracil. 5-Amino-6-(5'-phospho-D-ribitylamino)uracil + NADP+ <=> 5-Amino-6-(5'-phosphoribosylamino)uracil + NADPH + H+ (R03458, EC 1.1.1.193). Catalysed by diaminohydroxyphosphoribosylaminopyrimidine deaminase / 5-amino-6-(5-phosphoribosylamino)uracil reductase: ribD.
Step 4: 5-Amino-6-(5'-phospho-D-ribitylamino)uracil <=> 5-Amino-6-(1-D-ribitylamino)uracil. 5-Amino-6-(5'-phospho-D-ribitylamino)uracil + H2O <=> 5-Amino-6-(1-D-ribitylamino)uracil + Orthophosphate (R07280, EC 3.1.3.104). Catalysed by FMN hydrolase / 5-amino-6-(5-phospho-D-ribitylamino)uracil phosphatase: KQP88_00940.
Step 5: New starting compound: D-Ribulose 5-phosphate <=> L-3,4-Dihydroxybutan-2-one 4-phosphate. D-Ribulose 5-phosphate <=> L-3,4-Dihydroxybutan-2-one 4-phosphate + Formate (R07281, EC 4.1.99.12). Catalysed by 3,4-dihydroxy 2-butanone 4-phosphate synthase / GTP cyclohydrolase II: KQP88_10480, ribB.
Step 6: 5-Amino-6-(1-D-ribitylamino)uracil + L-3,4-Dihydroxybutan-2-one 4-phosphate <=> 6,7-Dimethyl-8-(D-ribityl)lumazine. 5-Amino-6-(1-D-ribitylamino)uracil + L-3,4-Dihydroxybutan-2-one 4-phosphate <=> 6,7-Dimethyl-8-(D-ribityl)lumazine + 2 H2O + Orthophosphate (R04457, EC 2.5.1.78). Catalysed by 6,7-dimethyl-8-ribityllumazine synthase: KQP88_06625, ribE (KQP88_21575).
Step 7: 6,7-Dimethyl-8-(D-ribityl)lumazine <=> Riboflavin. 2 6,7-Dimethyl-8-(D-ribityl)lumazine <=> Riboflavin + 5-Amino-6-(1-D-ribitylamino)uracil (R00066, EC 2.5.1.9). Catalysed by riboflavin synthase: KQP88_21585.
Step 8: Riboflavin <=> FMN. ATP + Riboflavin <=> ADP + FMN (R00549, EC 2.7.1.26). Catalysed by riboflavin kinase / FMN adenylyltransferase: ribF (KQP88_20725).
Step 9: FMN <=> FAD. ATP + FMN <=> Diphosphate + FAD (R00161, EC 2.7.7.2). Catalysed by riboflavin kinase / FMN adenylyltransferase: ribF.

[Histidine biosynthesis, PRPP => histidine (module M00026, complete in this genome)]
Step 1: 5-Phospho-alpha-D-ribose 1-diphosphate <=> 1-(5-Phospho-D-ribosyl)-ATP. 1-(5-Phospho-D-ribosyl)-ATP + Diphosphate <=> ATP + 5-Phospho-alpha-D-ribose 1-diphosphate (R01071, EC 2.4.2.17). Catalysed by ATP phosphoribosyltransferase: KQP88_20170; ATP phosphoribosyltransferase regulatory subunit: KQP88_02765.
Step 2: 1-(5-Phospho-D-ribosyl)-ATP <=> Phosphoribosyl-AMP. 1-(5-Phospho-D-ribosyl)-ATP + H2O <=> Phosphoribosyl-AMP + Diphosphate (R04035, EC 3.6.1.31). Catalysed by phosphoribosyl-ATP pyrophosphohydrolase: KQP88_23355.
Step 3: Phosphoribosyl-AMP <=> 5-(5-Phospho-D-ribosylaminoformimino)-1-(5-phosphoribosyl)-imidazole-4-carboxamide. Phosphoribosyl-AMP + H2O <=> 5-(5-Phospho-D-ribosylaminoformimino)-1-(5-phosphoribosyl)-imidazole-4-carboxamide (R04037, EC 3.5.4.19). Catalysed by phosphoribosyl-AMP cyclohydrolase: hisI (KQP88_23350).
Step 4: 5-(5-Phospho-D-ribosylaminoformimino)-1-(5-phosphoribosyl)-imidazole-4-carboxamide <=> N-(5'-Phospho-D-1'-ribulosylformimino)-5-amino-1-(5''-phospho-D-ribosyl)-4-imidazolecarboxamide (R04640, EC 5.3.1.16). Catalysed by phosphoribosylformimino-5-aminoimidazole carboxamide ribotide isomerase: hisA (KQP88_23990).
Step 5: N-(5'-Phospho-D-1'-ribulosylformimino)-5-amino-1-(5''-phospho-D-ribosyl)-4-imidazolecarboxamide <=> D-erythro-1-(Imidazol-4-yl)glycerol 3-phosphate. N-(5'-Phospho-D-1'-ribulosylformimino)-5-amino-1-(5''-phospho-D-ribosyl)-4-imidazolecarboxamide + L-Glutamine <=> D-erythro-1-(Imidazol-4-yl)glycerol 3-phosphate + 1-(5'-Phosphoribosyl)-5-amino-4-imidazolecarboxamide + L-Glutamate (R04558, EC 4.3.2.10). Catalysed by imidazole glycerol-phosphate synthase subunit HisF: hisF (KQP88_23985); imidazole glycerol-phosphate synthase subunit HisH: hisH (KQP88_24000).
Step 6: D-erythro-1-(Imidazol-4-yl)glycerol 3-phosphate <=> 3-(Imidazol-4-yl)-2-oxopropyl phosphate. D-erythro-1-(Imidazol-4-yl)glycerol 3-phosphate <=> 3-(Imidazol-4-yl)-2-oxopropyl phosphate + H2O (R03457, EC 4.2.1.19). Catalysed by imidazoleglycerol-phosphate dehydratase: hisB (KQP88_24005).
Step 7: 3-(Imidazol-4-yl)-2-oxopropyl phosphate <=> L-Histidinol phosphate. L-Histidinol phosphate + 2-Oxoglutarate <=> 3-(Imidazol-4-yl)-2-oxopropyl phosphate + L-Glutamate (R03243, EC 2.6.1.9). Catalysed by histidinol-phosphate aminotransferase: KQP88_19705, hisC (KQP88_20160).
Step 8: L-Histidinol phosphate <=> L-Histidinol. Reaction R03013. No gene is listed for this step.
Step 9: L-Histidinol <=> L-Histidinal. L-Histidinol + NAD+ <=> L-Histidinal + NADH + H+ (R03012, EC 1.1.1.23). Catalysed by histidinol dehydrogenase: hisD (KQP88_20165).
Step 10: L-Histidinal <=> L-Histidine. L-Histidinal + H2O + NAD+ <=> L-Histidine + NADH + H+ (R01163, EC 1.1.1.23). Catalysed by histidinol dehydrogenase: hisD.

[Methionine salvage pathway (module M00034, complete in this genome)]
Step 1: L-Methionine <=> S-Adenosyl-L-methionine. Orthophosphate + Diphosphate + S-Adenosyl-L-methionine <=> ATP + L-Methionine + H2O (R00177, EC 2.5.1.6). Catalysed by S-adenosylmethionine synthetase: metK (KQP88_02365).
Step 2: S-Adenosyl-L-methionine <=> S-Adenosylmethioninamine. S-Adenosyl-L-methionine + H+ <=> S-Adenosylmethioninamine + CO2 (R00178, EC 4.1.1.50). Catalysed by S-adenosylmethionine decarboxylase: speD (KQP88_22045).
Step 3: S-Adenosylmethioninamine <=> 5'-Methylthioadenosine. S-Adenosylmethioninamine + Putrescine <=> 5'-Methylthioadenosine + Spermidine (R01920, EC 2.5.1.16). Catalysed by spermidine synthase: speE (KQP88_08185).
Step 4: 5'-Methylthioadenosine <=> 5-Methylthio-D-ribose. Reaction R01401. No gene is listed for this step.
Step 5: 5-Methylthio-D-ribose <=> S-Methyl-5-thio-D-ribose 1-phosphate. Reaction R04143. No gene is listed for this step.
- Alternative to steps 4-5: 5'-Methylthioadenosine <=> S-Methyl-5-thio-D-ribose 1-phosphate. 5'-Methylthioadenosine + Orthophosphate <=> Adenine + S-Methyl-5-thio-D-ribose 1-phosphate (R01402, EC 2.4.2.28). Catalysed by 5'-methylthioadenosine phosphorylase: mtnP (KQP88_09130); purine-nucleoside/S-methyl-5'-thioadenosine phosphorylase / adenosine deaminase: pgeF (KQP88_20635).
Step 6: S-Methyl-5-thio-D-ribose 1-phosphate <=> S-Methyl-5-thio-D-ribulose 1-phosphate (R04420, EC 5.3.1.23). Catalysed by methylthioribose-1-phosphate isomerase: mtnA (KQP88_17785).
Step 7: S-Methyl-5-thio-D-ribulose 1-phosphate <=> 2,3-Diketo-5-methylthiopentyl-1-phosphate. S-Methyl-5-thio-D-ribulose 1-phosphate <=> 2,3-Diketo-5-methylthiopentyl-1-phosphate + H2O (R07392, EC 4.2.1.109). Catalysed by methylthioribulose-1-phosphate dehydratase: KQP88_08140.
Step 8: 2,3-Diketo-5-methylthiopentyl-1-phosphate <=> 2-Hydroxy-3-keto-5-methylthiopentenyl-1-phosphate. Reaction R07393. No gene is listed for this step.
Step 9: 2-Hydroxy-3-keto-5-methylthiopentenyl-1-phosphate <=> 1,2-Dihydroxy-5-(methylthio)pent-1-en-3-one. Reaction R07394. No gene is listed for this step.
- Alternative to steps 8-9: 2,3-Diketo-5-methylthiopentyl-1-phosphate <=> 1,2-Dihydroxy-5-(methylthio)pent-1-en-3-one. 2,3-Diketo-5-methylthiopentyl-1-phosphate + H2O <=> 1,2-Dihydroxy-5-(methylthio)pent-1-en-3-one + Orthophosphate (R07395, EC 3.1.3.77). Catalysed by enolase-phosphatase E1: mtnC (KQP88_08150).
Step 10: 1,2-Dihydroxy-5-(methylthio)pent-1-en-3-one <=> 4-Methylthio-2-oxobutanoic acid. 1,2-Dihydroxy-5-(methylthio)pent-1-en-3-one + Oxygen <=> 4-Methylthio-2-oxobutanoic acid + Formate (R07364, EC 1.13.11.54). Catalysed by 1,2-dihydroxy-3-keto-5-methylthiopentene dioxygenase: KQP88_08145.
Step 11: 4-Methylthio-2-oxobutanoic acid <=> L-Methionine. 4-Methylthio-2-oxobutanoic acid + L-Glutamate <=> L-Methionine + 2-Oxoglutarate (R07396, EC 2.6.1.57). Catalysed by aromatic-amino-acid transaminase: KQP88_14750, KQP88_24010.

[Leucine degradation, leucine => acetoacetate + acetyl-CoA (module M00036, complete in this genome)]
Step 1: L-Leucine <=> 4-Methyl-2-oxopentanoate. L-Leucine + 2-Oxoglutarate <=> 4-Methyl-2-oxopentanoate + L-Glutamate (R01090, EC 2.6.1.42). Catalysed by branched-chain amino acid aminotransferase: KQP88_05260, KQP88_21015.
Step 2: 4-Methyl-2-oxopentanoate + Enzyme N6-(lipoyl)lysine => [Dihydrolipoyllysine-residue (2-methylpropanoyl)transferase] S-(3-methylbutanoyl)dihydrolipoyllysine. 4-Methyl-2-oxopentanoate + Thiamin diphosphate <=> 3-Methyl-1-hydroxybutyl-ThPP + CO2 (R07601, EC 1.2.4.4). Catalysed by 2-oxoisovalerate dehydrogenase E1 component subunit alpha: pdhA (KQP88_04585); 2-oxoisovalerate dehydrogenase E1 component subunit beta: KQP88_04590. Then: 3-Methyl-1-hydroxybutyl-ThPP + Enzyme N6-(lipoyl)lysine <=> [Dihydrolipoyllysine-residue (2-methylpropanoyl)transferase] S-(3-methylbutanoyl)dihydrolipoyllysine + Thiamin diphosphate (R07602, EC 1.2.4.4). Catalysed by 2-oxoisovalerate dehydrogenase E1 component subunit alpha: pdhA; 2-oxoisovalerate dehydrogenase E1 component subunit beta: KQP88_04590.
Step 3: [Dihydrolipoyllysine-residue (2-methylpropanoyl)transferase] S-(3-methylbutanoyl)dihydrolipoyllysine <=> 3-Methylbutanoyl-CoA + Enzyme N6-(dihydrolipoyl)lysine. 3-Methylbutanoyl-CoA + Enzyme N6-(dihydrolipoyl)lysine <=> CoA + [Dihydrolipoyllysine-residue (2-methylpropanoyl)transferase] S-(3-methylbutanoyl)dihydrolipoyllysine (R04097, EC 2.3.1.168). Catalysed by 2-oxoisovalerate dehydrogenase E2 component (dihydrolipoyl transacylase): KQP88_04595.
Step 4: Enzyme N6-(dihydrolipoyl)lysine <=> Enzyme N6-(lipoyl)lysine. Reaction R07618 (lpdA), as in step 6 of module M00009.
Step 5: From the product of step 3: 3-Methylbutanoyl-CoA <=> 3-Methylcrotonyl-CoA. 3-Methylbutanoyl-CoA + FAD <=> 3-Methylcrotonyl-CoA + FADH2 (R04095, EC 1.3.8.4, 1.3.8.7). Catalysed by acyl-CoA dehydrogenase: KQP88_11850; isovaleryl-CoA dehydrogenase: KQP88_11830.
Step 6: 3-Methylcrotonyl-CoA <=> 3-Methylglutaconyl-CoA. ATP + 3-Methylcrotonyl-CoA + HCO3- <=> ADP + Orthophosphate + 3-Methylglutaconyl-CoA (R04138, EC 6.4.1.4). Catalysed by 3-methylcrotonyl-CoA carboxylase alpha subunit: KQP88_11815; 3-methylcrotonyl-CoA carboxylase beta subunit: KQP88_11825.
Step 7: 3-Methylglutaconyl-CoA <=> (S)-3-Hydroxy-3-methylglutaryl-CoA. (S)-3-Hydroxy-3-methylglutaryl-CoA <=> 3-Methylglutaconyl-CoA + H2O (R02085, EC 4.2.1.18). Catalysed by methylglutaconyl-CoA hydratase: KQP88_11820.
Step 8: (S)-3-Hydroxy-3-methylglutaryl-CoA <=> Acetoacetate. (S)-3-Hydroxy-3-methylglutaryl-CoA <=> Acetyl-CoA + Acetoacetate (R01360, EC 4.1.3.4). Catalysed by hydroxymethylglutaryl-CoA lyase: KQP88_11835, KQP88_21695.

[Ubiquinone biosynthesis, prokaryotes, chorismate (+ polyprenyl-PP) => ubiquinol (module M00117, complete in this genome)]
Step 1: Chorismate <=> 4-Hydroxybenzoate. 4-Hydroxybenzoate + Pyruvate <=> Chorismate (R01302, EC 4.1.3.40). Catalysed by chorismate lyase: KQP88_24500.
Step 2: 4-Hydroxybenzoate + all-trans-Polyprenyl diphosphate <=> 4-Hydroxy-3-polyprenylbenzoate. all-trans-Polyprenyl diphosphate + 4-Hydroxybenzoate <=> 4-Hydroxy-3-polyprenylbenzoate + Diphosphate (R05000, EC 2.5.1.39). Catalysed by 4-hydroxybenzoate polyprenyltransferase: ubiA (KQP88_24505).
Step 3: 4-Hydroxy-3-polyprenylbenzoate <=> 2-Polyprenylphenol. 2-Polyprenylphenol + CO2 <=> 4-Hydroxy-3-polyprenylbenzoate (R04985, EC 4.1.1.98). Catalysed by 4-hydroxy-3-polyprenylbenzoate decarboxylase: ubiD (KQP88_01160); flavin prenyltransferase: ubiX (KQP88_21350).
Step 4: 2-Polyprenylphenol <=> 2-Polyprenyl-6-hydroxyphenol. 2-Polyprenylphenol + NADPH + H+ + Oxygen <=> 2-Polyprenyl-6-hydroxyphenol + NADP+ + H2O (R08768, EC 1.14.13.240). Catalysed by 2-polyprenylphenol 6-hydroxylase: KQP88_01255.
Step 5: 2-Polyprenyl-6-hydroxyphenol <=> 2-Polyprenyl-6-methoxyphenol. 2-Polyprenyl-6-hydroxyphenol + S-Adenosyl-L-methionine <=> 2-Polyprenyl-6-methoxyphenol + S-Adenosyl-L-homocysteine (R08769, EC 2.1.1.222). Catalysed by 2-polyprenyl-6-hydroxyphenyl methylase / 3-demethylubiquinone-9 3-methyltransferase: ubiG (KQP88_17795).
Step 6: 2-Polyprenyl-6-methoxyphenol <=> 2-Methoxy-6-all-trans-polyprenyl-1,4-benzoquinol. 2-Polyprenyl-6-methoxyphenol + Oxygen <=> 2-Methoxy-6-all-trans-polyprenyl-1,4-benzoquinol + H2O (R12658, EC 1.14.13.-). Catalysed by 2-octaprenyl-6-methoxyphenol hydroxylase: ubiH (KQP88_01250).
